AGORA2 Salmonella enterica subsp enterica serovar Newport str CVM 33953: Zeatin biosynthesis
Organism: Salmonella enterica subsp enterica serovar Newport str CVM 33953
3 reactions and 3 genes.

reaction | equation | compartment | EC | gene rule | PMID
2-Isopentenyl-diphosphate:ATP delta2-isopentenyltransferase | ATP + Dimethylallyl diphosphate + proton <-> Isopentenyladenosine-5-triphosphate + Diphosphate | cytosol | - | SEEN953_RS27545 or WP_000764711.1 | -
O-Acetyl-L-serine acetate-lyase (adding N6-substituted adenine) | O-Acetyl-L-serine + trans-Zeatin <-> Acetate + proton + Lupinate | cytosol | - | WP_001109233.1 | -
2-Isopentenyl-diphosphate:ADP delta2-isopentenyltransferase | ADP + Dimethylallyl diphosphate + proton <-> Isopnetenyladenosine-5-diphosphate + Diphosphate | cytosol | - | WP_000764711.1 or SEEN953_RS27545 | -

Genes: SEEN953_RS27545, WP_000764711.1, WP_001109233.1